One subsystem of ecYeastGEM_LpH (SysBioChalmers/workshops), a genome-scale metabolic model of Saccharomyces cerevisiae S288C: 204 reactions and 60 genes.

1. 3-methyl-2-oxobutanoate decarboxylase (arm)
   3-methyl-2-oxobutanoate + H+ -> pmet_r_0062  (cytoplasm)
   Genes: PDC6 or PDC1 or PDC5

2. 3-methyl-2-oxobutanoate decarboxylase (No1)
   pmet_r_0062 + 4.4803e-06 prot_P26263 -> CO2 + isobutyraldehyde  (cytoplasm)
   Genes: PDC6

3. aldehyde dehydrogenase (isobutyl alcohol, NAD) (arm)
   H+ + isobutyraldehyde + NADH -> pmet_r_0182  (cytoplasm)
   Genes: ADH5 or SFA1 or ADH1

4. aldehyde dehydrogenase (isobutyl alcohol, NAD) (No1)
   3.1281e-05 prot_P38113 + pmet_r_0182 -> isobutanol + NAD  (cytoplasm)
   Genes: ADH5

5. aldehyde dehydrogenase (isobutyl alcohol, NAD) (No2)
   8.0515e-06 prot_P32771 + pmet_r_0182 -> isobutanol + NAD  (cytoplasm)
   Genes: SFA1

6. aldehyde dehydrogenase (isobutyl alcohol, NAD) (No3)
   3.0864e-07 prot_P00330 + pmet_r_0182 -> isobutanol + NAD  (cytoplasm)
   Genes: ADH1

7. aldehyde dehydrogenase (isobutyl alcohol, NADP) (arm)
   H+ + isobutyraldehyde + NADPH -> pmet_r_0184  (cytoplasm)
   Genes: ADH7 or ADH6

8. aldehyde dehydrogenase (isobutyl alcohol, NADP) (No1)
   4.2735e-05 prot_P25377 + pmet_r_0184 -> isobutanol + NADP(+)  (cytoplasm)
   Genes: ADH7

9. aldehyde dehydrogenase (acetaldehyde, NADP) (No1)
   acetaldehyde + H2O + NADP(+) + 1.2626e-05 prot_P54115 -> acetate + 2 H+ + NADPH  (cytoplasm)
   Genes: ALD6

10. acetyl-CoA synthetase (arm)
   acetate + ATP + CoA -> pmet_r_0112  (cytoplasm)
   Genes: ACS1 or ACS2

11. acetyl-CoA synthetase (No1)
   pmet_r_0112 + 4.4516e-06 prot_Q01574 -> acetyl-CoA + AMP + diphosphate  (cytoplasm)
   Genes: ACS1

12. acetyl-CoA synthetase (No2)
   pmet_r_0112 + 4.4516e-06 prot_P52910 -> acetyl-CoA + AMP + diphosphate  (cytoplasm)
   Genes: ACS2

13. aldehyde dehydrogenase (indole-3-acetaldehyde, NADP) (No1)
   H2O + indol-3-ylacetaldehyde + NADP(+) + 1.2626e-05 prot_P54115 -> 2 H+ + indole-3-acetate + NADPH  (cytoplasm)
   Genes: ALD6

14. aldehyde dehydrogenase (isobutyl alcohol, NADP) (No2)
   3.0864e-07 prot_Q04894 + pmet_r_0184 -> isobutanol + NADP(+)  (cytoplasm)
   Genes: ADH6

15. 3-methyl-2-oxobutanoate decarboxylase (No2)
   pmet_r_0062 + 4.4803e-06 prot_P06169 -> CO2 + isobutyraldehyde  (cytoplasm)
   Genes: PDC1

16. 3-methyl-2-oxobutanoate decarboxylase (No3)
   pmet_r_0062 + 4.4803e-06 prot_P16467 -> CO2 + isobutyraldehyde  (cytoplasm)
   Genes: PDC5

17. 3-methyl-2-oxopentanoate decarboxylase (arm)
   (S)-3-methyl-2-oxopentanoate + H+ -> pmet_r_0064  (cytoplasm)
   Genes: THI3 or PDC6 or PDC1 or PDC5

18. 3-methyl-2-oxopentanoate decarboxylase (No1)
   pmet_r_0064 + 0.001462 prot_Q07471 -> 2-methylbutanal + CO2  (cytoplasm)
   Genes: THI3

19. aldehyde dehydrogenase (2-methylbutanol, NAD) (arm)
   2-methylbutanal + H+ + NADH -> pmet_r_0166  (cytoplasm)
   Genes: ADH5 or SFA1 or ADH1

20. aldehyde dehydrogenase (2-methylbutanol, NAD) (No1)
   pmet_r_0166 + 3.1281e-05 prot_P38113 -> 2-methylbutanol + NAD  (cytoplasm)
   Genes: ADH5

21. aldehyde dehydrogenase (2-methylbutanol, NAD) (No2)
   pmet_r_0166 + 8.0515e-06 prot_P32771 -> 2-methylbutanol + NAD  (cytoplasm)
   Genes: SFA1

22. aldehyde dehydrogenase (2-methylbutanol, NAD) (No3)
   pmet_r_0166 + 3.0864e-07 prot_P00330 -> 2-methylbutanol + NAD  (cytoplasm)
   Genes: ADH1

23. aldehyde dehydrogenase (2-methylbutanol, NADP) (arm)
   2-methylbutanal + H+ + NADPH -> pmet_r_0168  (cytoplasm)
   Genes: ADH7 or YPR1 or ADH6

24. aldehyde dehydrogenase (2-methylbutanol, NADP) (No1)
   pmet_r_0168 + 4.2735e-05 prot_P25377 -> 2-methylbutanol + NADP(+)  (cytoplasm)
   Genes: ADH7

25. aldehyde dehydrogenase (2-methylbutanol, NADP) (No2)
   2.3641e-06 prot_Q12458 + pmet_r_0168 -> 2-methylbutanol + NADP(+)  (cytoplasm)
   Genes: YPR1

26. aldehyde dehydrogenase (2-methylbutanol, NADP) (No3)
   pmet_r_0168 + 3.0864e-07 prot_Q04894 -> 2-methylbutanol + NADP(+)  (cytoplasm)
   Genes: ADH6

27. 3-methyl-2-oxopentanoate decarboxylase (No2)
   4.4803e-06 prot_P26263 + pmet_r_0064 -> 2-methylbutanal + CO2  (cytoplasm)
   Genes: PDC6

28. 3-methyl-2-oxopentanoate decarboxylase (No3)
   4.4803e-06 prot_P06169 + pmet_r_0064 -> 2-methylbutanal + CO2  (cytoplasm)
   Genes: PDC1

29. 3-methyl-2-oxopentanoate decarboxylase (No4)
   4.4803e-06 prot_P16467 + pmet_r_0064 -> 2-methylbutanal + CO2  (cytoplasm)
   Genes: PDC5

30. 4-methyl-2-oxopentanoate decarboxylase (No1)
   4-methyl-2-oxopentanoate + H+ + 3.268e-05 prot_Q07471 -> 3-methylbutanal + CO2  (cytoplasm)
   Genes: THI3

31. aldehyde dehydrogenase (isoamyl alcohol, NAD) (arm)
   3-methylbutanal + H+ + NADH -> pmet_r_0179  (cytoplasm)
   Genes: ADH5 or SFA1 or ADH1

32. aldehyde dehydrogenase (isoamyl alcohol, NAD) (No1)
   3.1281e-05 prot_P38113 + pmet_r_0179 -> isoamylol + NAD  (cytoplasm)
   Genes: ADH5

33. aldehyde dehydrogenase (isoamyl alcohol, NAD) (No2)
   8.0515e-06 prot_P32771 + pmet_r_0179 -> isoamylol + NAD  (cytoplasm)
   Genes: SFA1

34. aldehyde dehydrogenase (isoamyl alcohol, NAD) (No3)
   3.0864e-07 prot_P00330 + pmet_r_0179 -> isoamylol + NAD  (cytoplasm)
   Genes: ADH1

35. aldehyde dehydrogenase (isoamyl alcohol, NADP) (arm)
   3-methylbutanal + H+ + NADPH -> pmet_r_0181  (cytoplasm)
   Genes: ADH7 or ADH6

36. aldehyde dehydrogenase (isoamyl alcohol, NADP) (No1)
   2.8993e-08 prot_P25377 + pmet_r_0181 -> isoamylol + NADP(+)  (cytoplasm)
   Genes: ADH7

37. aldehyde dehydrogenase (isoamyl alcohol, NADP) (No2)
   3.0864e-07 prot_Q04894 + pmet_r_0181 -> isoamylol + NADP(+)  (cytoplasm)
   Genes: ADH6

38. acetyl-CoA synthetase nuclear (No1)
   acetate [nucleus] + ATP [nucleus] + CoA [nucleus] + 4.4516e-06 prot_P52910 [cytoplasm] -> acetyl-CoA [nucleus] + AMP [nucleus] + diphosphate [nucleus]
   Genes: ACS2

39. mitochondrial alcohol dehydrogenase (arm)
   acetaldehyde + H+ + NADH -> pmet_r_0165  (mitochondrion)
   Genes: ADH4 or ADH3

40. mitochondrial alcohol dehydrogenase (No1)
   pmet_r_0165 [mitochondrion] + 3.0864e-07 prot_P10127 [cytoplasm] -> ethanol [mitochondrion] + NAD [mitochondrion]
   Genes: ADH4

41. mitochondrial alcohol dehydrogenase (No2)
   pmet_r_0165 [mitochondrion] + 9.8155e-07 prot_P07246 [cytoplasm] -> ethanol [mitochondrion] + NAD [mitochondrion]
   Genes: ADH3

42. aldehyde dehydrogenase (2-methylbutanol, NAD) (arm)
   2-methylbutanal + H+ + NADH -> pmet_r_0167  (mitochondrion)
   Genes: ADH4 or ADH3

43. aldehyde dehydrogenase (2-methylbutanol, NAD) (No1)
   3.0864e-07 prot_P10127 [cytoplasm] + pmet_r_0167 [mitochondrion] -> 2-methylbutanol [mitochondrion] + NAD [mitochondrion]
   Genes: ADH4

44. aldehyde dehydrogenase (2-methylbutanol, NAD) (No2)
   3.1281e-05 prot_P07246 [cytoplasm] + pmet_r_0167 [mitochondrion] -> 2-methylbutanol [mitochondrion] + NAD [mitochondrion]
   Genes: ADH3

45. aldehyde dehydrogenase (2-phenylethanol, NAD) (arm)
   H+ + NADH + phenylacetaldehyde -> pmet_r_0169  (cytoplasm)
   Genes: ADH5 or SFA1 or ADH1

46. aldehyde dehydrogenase (2-phenylethanol, NAD) (No1)
   3.1281e-05 prot_P38113 + pmet_r_0169 -> 2-phenylethanol + NAD  (cytoplasm)
   Genes: ADH5

47. aldehyde dehydrogenase (2-phenylethanol, NAD) (No2)
   8.0515e-06 prot_P32771 + pmet_r_0169 -> 2-phenylethanol + NAD  (cytoplasm)
   Genes: SFA1

48. aldehyde dehydrogenase (2-phenylethanol, NAD) (No3)
   3.0864e-07 prot_P00330 + pmet_r_0169 -> 2-phenylethanol + NAD  (cytoplasm)
   Genes: ADH1

49. aldehyde dehydrogenase (2-phenylethanol, NAD) (arm)
   H+ + NADH + phenylacetaldehyde -> pmet_r_0170  (mitochondrion)
   Genes: ADH4 or ADH3

50. aldehyde dehydrogenase (2-phenylethanol, NAD) (No1)
   3.0864e-07 prot_P10127 [cytoplasm] + pmet_r_0170 [mitochondrion] -> 2-phenylethanol [mitochondrion] + NAD [mitochondrion]
   Genes: ADH4

51. aldehyde dehydrogenase (2-phenylethanol, NAD) (No2)
   3.1281e-05 prot_P07246 [cytoplasm] + pmet_r_0170 [mitochondrion] -> 2-phenylethanol [mitochondrion] + NAD [mitochondrion]
   Genes: ADH3

52. aldehyde dehydrogenase (2-phenylethanol, NADP) (arm)
   H+ + NADPH + phenylacetaldehyde -> pmet_r_0171  (cytoplasm)
   Genes: ADH7 or ADH6

53. aldehyde dehydrogenase (2-phenylethanol, NADP) (No1)
   4.2735e-05 prot_P25377 + pmet_r_0171 -> 2-phenylethanol + NADP(+)  (cytoplasm)
   Genes: ADH7

54. aldehyde dehydrogenase (2-phenylethanol, NADP) (No2)
   3.0864e-07 prot_Q04894 + pmet_r_0171 -> 2-phenylethanol + NADP(+)  (cytoplasm)
   Genes: ADH6

55. aldehyde dehydrogenase (3-aminopropanal, NAD) (arm)
   3-aminopropanal + H2O + NAD -> pmet_r_0172  (cytoplasm)
   Genes: HFD1 or ALD3 or ALD2

56. aldehyde dehydrogenase (3-aminopropanal, NAD) (No1)
   pmet_r_0172 + 4.1152e-06 prot_Q04458 -> beta-alanine + 2 H+ + NADH  (cytoplasm)
   Genes: HFD1

57. aldehyde dehydrogenase (3-aminopropanal, NAD) (No2)
   pmet_r_0172 + 4.1152e-06 prot_P54114 -> beta-alanine + 2 H+ + NADH  (cytoplasm)
   Genes: ALD3

58. aldehyde dehydrogenase (3-aminopropanal, NAD) (No3)
   pmet_r_0172 + 8.7627e-06 prot_P47771 -> beta-alanine + 2 H+ + NADH  (cytoplasm)
   Genes: ALD2

59. aldehyde dehydrogenase (acetylaldehyde, NAD) (No1)
   acetaldehyde [mitochondrion] + H2O [mitochondrion] + NAD [mitochondrion] + 7.7375e-06 prot_P46367 [cytoplasm] -> acetate [mitochondrion] + 2 H+ [mitochondrion] + NADH [mitochondrion]
   Genes: ALD4

60. acetyl-CoA synthetase (No1)
   acetate [mitochondrion] + ATP [mitochondrion] + CoA [mitochondrion] + 4.4516e-06 prot_Q01574 [cytoplasm] -> acetyl-CoA [mitochondrion] + AMP [mitochondrion] + diphosphate [mitochondrion]
   Genes: ACS1

61. aldehyde dehydrogenase (acetylaldehyde, NADP) (arm)
   acetaldehyde + H2O + NADP(+) -> pmet_r_0175  (mitochondrion)
   Genes: ALD5 or ALD4

62. aldehyde dehydrogenase (acetylaldehyde, NADP) (No1)
   pmet_r_0175 [mitochondrion] + 7.7375e-06 prot_P40047 [cytoplasm] -> acetate [mitochondrion] + 2 H+ [mitochondrion] + NADPH [mitochondrion]
   Genes: ALD5

63. aldehyde dehydrogenase (acetylaldehyde, NADP) (No2)
   7.7375e-06 prot_P46367 [cytoplasm] + pmet_r_0175 [mitochondrion] -> acetate [mitochondrion] + 2 H+ [mitochondrion] + NADPH [mitochondrion]
   Genes: ALD4

64. aldehyde dehydrogenase (indole-3-acetaldehyde, NAD) (No1)
   H2O [mitochondrion] + indol-3-ylacetaldehyde [mitochondrion] + NAD [mitochondrion] + 3.9085e-06 prot_P46367 [cytoplasm] -> 2 H+ [mitochondrion] + indole-3-acetate [mitochondrion] + NADH [mitochondrion]
   Genes: ALD4

65. aldehyde dehydrogenase (indole-3-acetaldehyde, NADP) (arm)
   H2O + indol-3-ylacetaldehyde + NADP(+) -> pmet_r_0178  (mitochondrion)
   Genes: ALD5 or ALD4

66. aldehyde dehydrogenase (indole-3-acetaldehyde, NADP) (No1)
   3.9085e-06 prot_P40047 [cytoplasm] + pmet_r_0178 [mitochondrion] -> 2 H+ [mitochondrion] + indole-3-acetate [mitochondrion] + NADPH [mitochondrion]
   Genes: ALD5

67. aldehyde dehydrogenase (indole-3-acetaldehyde, NADP) (No2)
   3.9085e-06 prot_P46367 [cytoplasm] + pmet_r_0178 [mitochondrion] -> 2 H+ [mitochondrion] + indole-3-acetate [mitochondrion] + NADPH [mitochondrion]
   Genes: ALD4

68. aldehyde dehydrogenase (isoamyl alcohol, NAD) (arm)
   3-methylbutanal + H+ + NADH -> pmet_r_0180  (mitochondrion)
   Genes: ADH4 or ADH3

69. aldehyde dehydrogenase (isoamyl alcohol, NAD) (No1)
   3.0864e-07 prot_P10127 [cytoplasm] + pmet_r_0180 [mitochondrion] -> isoamylol [mitochondrion] + NAD [mitochondrion]
   Genes: ADH4

70. aldehyde dehydrogenase (isoamyl alcohol, NAD) (No2)
   3.1281e-05 prot_P07246 [cytoplasm] + pmet_r_0180 [mitochondrion] -> isoamylol [mitochondrion] + NAD [mitochondrion]
   Genes: ADH3

71. aldehyde dehydrogenase (isobutyl alcohol, NAD) (arm)
   H+ + isobutyraldehyde + NADH -> pmet_r_0183  (mitochondrion)
   Genes: ADH4 or ADH3

72. aldehyde dehydrogenase (isobutyl alcohol, NAD) (No1)
   3.0864e-07 prot_P10127 [cytoplasm] + pmet_r_0183 [mitochondrion] -> isobutanol [mitochondrion] + NAD [mitochondrion]
   Genes: ADH4

73. aldehyde dehydrogenase (isobutyl alcohol, NAD) (No2)
   3.1281e-05 prot_P07246 [cytoplasm] + pmet_r_0183 [mitochondrion] -> isobutanol [mitochondrion] + NAD [mitochondrion]
   Genes: ADH3

74. aldehyde dehydrogenase (phenylacetaldehyde, NAD) (arm)
   H2O + NAD + phenylacetaldehyde -> pmet_r_0185  (cytoplasm)
   Genes: ALD3 or ALD2

75. aldehyde dehydrogenase (phenylacetaldehyde, NAD) (No1)
   5.5556e-06 prot_P54114 + pmet_r_0185 -> 2 H+ + NADH + phenylacetic acid  (cytoplasm)
   Genes: ALD3

76. aldehyde dehydrogenase (phenylacetaldehyde, NAD) (No2)
   8.7627e-06 prot_P47771 + pmet_r_0185 -> 2 H+ + NADH + phenylacetic acid  (cytoplasm)
   Genes: ALD2

77. aldehyde dehydrogenase (tryptophol, NAD) (arm)
   H+ + indol-3-ylacetaldehyde + NADH -> pmet_r_0187  (mitochondrion)
   Genes: ADH4 or ADH3

78. aldehyde dehydrogenase (tryptophol, NAD) (No1)
   3.0864e-07 prot_P10127 [cytoplasm] + pmet_r_0187 [mitochondrion] -> NAD [mitochondrion] + tryptophol [mitochondrion]
   Genes: ADH4

79. aldehyde dehydrogenase (tryptophol, NAD) (No2)
   3.1281e-05 prot_P07246 [cytoplasm] + pmet_r_0187 [mitochondrion] -> NAD [mitochondrion] + tryptophol [mitochondrion]
   Genes: ADH3

80. Aminobutyraldehyde dehydrogenase (No1)
   4-aminobutanal [mitochondrion] + H2O [mitochondrion] + NAD [mitochondrion] + 3.9085e-06 prot_P46367 [cytoplasm] -> gamma-aminobutyrate [mitochondrion] + 2 H+ [mitochondrion] + NADH [mitochondrion]
   Genes: ALD4

81. formaldehyde dehydrogenase (No1)
   formaldehyde + glutathione + NAD + 0.00021701 prot_P32771 -> H+ + NADH + S-formylglutathione  (cytoplasm)
   Genes: SFA1

82. glycine cleavage system (No1)
   L-glycine [mitochondrion] + NAD [mitochondrion] + THF [mitochondrion] + 1.6898e-07 prot_P09624 [cytoplasm] + 1.6898e-07 prot_P39726 [cytoplasm] + 1.6898e-07 prot_P48015 [cytoplasm] + 1.6898e-07 prot_P49095 [cytoplasm] -> 5,10-methylenetetrahydrofolate [mitochondrion] + ammonium [mitochondrion] + CO2 [mitochondrion] + NADH [mitochondrion]
   Genes: GCV3 and GCV1 and LPD1 and GCV2

83. hexokinase (D-fructose:ATP) (arm)
   ATP + D-fructose -> pmet_r_0533  (cytoplasm)
   Genes: NGK1 or HXK1 or HXK2

84. hexokinase (D-fructose:ATP) (No1)
   pmet_r_0533 + 4.4587e-06 prot_Q06204 -> ADP + D-fructose 6-phosphate + H+  (cytoplasm)
   Genes: NGK1

85. phosphofructokinase (arm)
   ATP + D-fructose 6-phosphate -> pmet_r_0886  (cytoplasm)
   Genes: PFK2 or (PFK1 and PFK2)

86. phosphofructokinase (No1)
   pmet_r_0886 + 7.7809e-07 prot_P16862 -> ADP + D-fructose 1,6-bisphosphate + H+  (cytoplasm)
   Genes: PFK2

87. fructose-bisphosphatase (No1)
   D-fructose 1,6-bisphosphate + H2O + 3.9853e-06 prot_P09201 -> D-fructose 6-phosphate + phosphate  (cytoplasm)
   Genes: FBP1

88. glucose-6-phosphate isomerase (reversible) (No1)
   D-fructose 6-phosphate + 4.0552e-07 prot_P12709 -> D-glucose 6-phosphate  (cytoplasm)
   Genes: PGI1

89. glucose-6-phosphate isomerase (No1)
   D-glucose 6-phosphate + 4.0552e-07 prot_P12709 -> D-fructose 6-phosphate  (cytoplasm)
   Genes: PGI1

90. phosphoglucomutase (arm)
   D-glucose 6-phosphate -> pmet_r_0888  (cytoplasm)
   Genes: PGM2 or PGM1

91. phosphoglucomutase (No1)
   pmet_r_0888 + 1.292e-06 prot_P37012 -> D-glucose 1-phosphate  (cytoplasm)
   Genes: PGM2

92. phosphoglucomutase (reversible) (arm)
   D-glucose 1-phosphate -> pmet_r_0888_REV  (cytoplasm)
   Genes: PGM2 or PGM1

93. phosphoglucomutase (reversible) (No1)
   1.292e-06 prot_P37012 + pmet_r_0888_REV -> D-glucose 6-phosphate  (cytoplasm)
   Genes: PGM2

94. phosphoglucomutase (reversible) (No2)
   1.292e-06 prot_P33401 + pmet_r_0888_REV -> D-glucose 6-phosphate  (cytoplasm)
   Genes: PGM1

95. phosphoglucomutase (No2)
   pmet_r_0888 + 1.292e-06 prot_P33401 -> D-glucose 1-phosphate  (cytoplasm)
   Genes: PGM1

96. fructose-bisphosphate aldolase (No1)
   D-fructose 1,6-bisphosphate + 8.547e-06 prot_P14540 -> dihydroxyacetone phosphate + glyceraldehyde 3-phosphate  (cytoplasm)
   Genes: FBA1

97. triose-phosphate isomerase (No1)
   dihydroxyacetone phosphate + 3.2067e-08 prot_P00942 -> glyceraldehyde 3-phosphate  (cytoplasm)
   Genes: TPI1

98. glyceraldehyde-3-phosphate dehydrogenase (arm)
   glyceraldehyde 3-phosphate + NAD + phosphate -> pmet_r_0486  (cytoplasm)
   Genes: TDH3 or TDH1 or TDH2

99. glyceraldehyde-3-phosphate dehydrogenase (No1)
   pmet_r_0486 + 3.0525e-05 prot_P00359 -> 1,3-bisphospho-D-glycerate + H+ + NADH  (cytoplasm)
   Genes: TDH3

100. diphosphoglyceromutase (No1)
   1,3-bisphospho-D-glycerate + 4.8225e-07 prot_P00950 -> 2,3-bisphospho-D-glyceric acid + H+  (cytoplasm)
   Genes: GPM1

101. diphosphoglyceromutase (reversible) (No1)
   2,3-bisphospho-D-glyceric acid + H+ + 4.8225e-07 prot_P00950 -> 1,3-bisphospho-D-glycerate  (cytoplasm)
   Genes: GPM1

102. phosphoglycerate kinase (No1)
   1,3-bisphospho-D-glycerate + ADP + 5.1757e-07 prot_P00560 -> 3-phosphonato-D-glycerate(3-) + ATP  (cytoplasm)
   Genes: PGK1

103. phosphoglycerate mutase (arm)
   3-phosphonato-D-glycerate(3-) -> pmet_r_0893  (cytoplasm)
   Genes: YOR283W or GPM1

104. phosphoglycerate mutase (No1)
   pmet_r_0893 + 3.3347e-07 prot_Q12040 -> 2-phospho-D-glyceric acid  (cytoplasm)
   Genes: YOR283W

105. enolase (arm)
   2-phospho-D-glyceric acid -> pmet_r_0366  (cytoplasm)
   Genes: ERR2 or ENO1 or ENO2 or ERR3 or ERR1

106. enolase (No1)
   pmet_r_0366 + 1.2077e-06 prot_P0CX11 -> H2O + phosphoenolpyruvate  (cytoplasm)
   Genes: ERR2

107. pyruvate kinase (arm)
   ADP + H+ + phosphoenolpyruvate -> pmet_r_0962  (cytoplasm)
   Genes: CDC19 or PYK2

108. pyruvate kinase (No1)
   pmet_r_0962 + 1.1973e-06 prot_P00549 -> ATP + pyruvate  (cytoplasm)
   Genes: CDC19

109. pyruvate decarboxylase (arm)
   H+ + pyruvate -> pmet_r_0959  (cytoplasm)
   Genes: PDC6 or PDC1 or PDC5

110. pyruvate decarboxylase (No1)
   4.4803e-06 prot_P26263 + pmet_r_0959 -> acetaldehyde + CO2  (cytoplasm)
   Genes: PDC6

111. acetaldehyde condensation (arm)
   2 acetaldehyde -> pmet_r_0095  (cytoplasm)
   Genes: PDC6 or PDC1 or PDC5

112. acetaldehyde condensation (No1)
   4.4803e-06 prot_P26263 + pmet_r_0095 -> (R)-acetoin  (cytoplasm)
   Genes: PDC6

113. acetaldehyde condensation (No2)
   4.4803e-06 prot_P06169 + pmet_r_0095 -> (R)-acetoin  (cytoplasm)
   Genes: PDC1

114. acetaldehyde condensation (No3)
   4.4803e-06 prot_P16467 + pmet_r_0095 -> (R)-acetoin  (cytoplasm)
   Genes: PDC5

115. pyruvate decarboxylase (acetoin-forming) (arm)
   acetaldehyde + H+ + pyruvate -> pmet_r_0960  (cytoplasm)
   Genes: PDC6 or PDC1 or PDC5

116. pyruvate decarboxylase (acetoin-forming) (No1)
   4.4803e-06 prot_P26263 + pmet_r_0960 -> (R)-acetoin + CO2  (cytoplasm)
   Genes: PDC6

117. pyruvate decarboxylase (acetoin-forming) (No2)
   1.91571e-06 prot_P06169 + pmet_r_0960 -> (R)-acetoin + CO2  (cytoplasm)
   Genes: PDC1

118. pyruvate decarboxylase (acetoin-forming) (No3)
   4.4803e-06 prot_P16467 + pmet_r_0960 -> (R)-acetoin + CO2  (cytoplasm)
   Genes: PDC5

119. alcohol dehydrogenase, (acetaldehyde to ethanol) (arm)
   acetaldehyde + H+ + NADH -> pmet_r_2115  (cytoplasm)
   Genes: ADH5 or ADH1

120. alcohol dehydrogenase, (acetaldehyde to ethanol) (No1)
   9.8155e-07 prot_P38113 + pmet_r_2115 -> ethanol + NAD  (cytoplasm)
   Genes: ADH5

121. alcohol dehydrogenase (ethanol to acetaldehyde) (No1)
   ethanol + NAD + 1.9425e-06 prot_P00331 -> acetaldehyde + H+ + NADH  (cytoplasm)
   Genes: ADH2

122. acetaldehyde dehydrogenase (arm)
   acetaldehyde + H2O + NAD -> pmet_r_2116  (cytoplasm)
   Genes: HFD1 or ALD2 or ALD5 or ALD4

123. acetaldehyde dehydrogenase (No1)
   1.41e-05 prot_Q04458 + pmet_r_2116 -> acetate + H+ + NADH  (cytoplasm)
   Genes: HFD1

124. acetaldehyde dehydrogenase (No2)
   8.7627e-06 prot_P47771 + pmet_r_2116 -> acetate + H+ + NADH  (cytoplasm)
   Genes: ALD2

125. acetaldehyde dehydrogenase (No3)
   7.7375e-06 prot_P40047 + pmet_r_2116 -> acetate + H+ + NADH  (cytoplasm)
   Genes: ALD5

126. acetaldehyde dehydrogenase (No4)
   7.7375e-06 prot_P46367 + pmet_r_2116 -> acetate + H+ + NADH  (cytoplasm)
   Genes: ALD4

127. alcohol dehydrogenase, (acetaldehyde to ethanol) (No2)
   3.0864e-07 prot_P00330 + pmet_r_2115 -> ethanol + NAD  (cytoplasm)
   Genes: ADH1

128. pyruvate decarboxylase (No2)
   1.91571e-06 prot_P06169 + pmet_r_0959 -> acetaldehyde + CO2  (cytoplasm)
   Genes: PDC1

129. pyruvate decarboxylase (No3)
   4.4803e-06 prot_P16467 + pmet_r_0959 -> acetaldehyde + CO2  (cytoplasm)
   Genes: PDC5

130. pyruvate kinase (No2)
   pmet_r_0962 + 1.1973e-06 prot_P52489 -> ATP + pyruvate  (cytoplasm)
   Genes: PYK2

131. enolase (reversible) (arm)
   H2O + phosphoenolpyruvate -> pmet_r_0366_REV  (cytoplasm)
   Genes: ERR2 or ENO1 or ENO2 or ERR3 or ERR1

132. enolase (reversible) (No1)
   8.1531e-06 prot_P0CX11 + pmet_r_0366_REV -> 2-phospho-D-glyceric acid  (cytoplasm)
   Genes: ERR2

133. phosphoglycerate mutase (reversible) (arm)
   2-phospho-D-glyceric acid -> pmet_r_0893_REV  (cytoplasm)
   Genes: YOR283W or GPM1

134. phosphoglycerate mutase (reversible) (No1)
   3.3347e-07 prot_Q12040 + pmet_r_0893_REV -> 3-phosphonato-D-glycerate(3-)  (cytoplasm)
   Genes: YOR283W

135. phosphoglycerate kinase (reversible) (No1)
   3-phosphonato-D-glycerate(3-) + ATP + 5.1757e-07 prot_P00560 -> 1,3-bisphospho-D-glycerate + ADP  (cytoplasm)
   Genes: PGK1

136. glyceraldehyde-3-phosphate dehydrogenase (reversible) (arm)
   1,3-bisphospho-D-glycerate + H+ + NADH -> pmet_r_0486_REV  (cytoplasm)
   Genes: TDH3 or TDH1 or TDH2

137. glyceraldehyde-3-phosphate dehydrogenase (reversible) (No1)
   3.0525e-05 prot_P00359 + pmet_r_0486_REV -> glyceraldehyde 3-phosphate + NAD + phosphate  (cytoplasm)
   Genes: TDH3

138. fructose-bisphosphate aldolase (reversible) (No1)
   dihydroxyacetone phosphate + glyceraldehyde 3-phosphate + 8.547e-06 prot_P14540 -> D-fructose 1,6-bisphosphate  (cytoplasm)
   Genes: FBA1

139. triose-phosphate isomerase (reversible) (No1)
   glyceraldehyde 3-phosphate + 3.2067e-08 prot_P00942 -> dihydroxyacetone phosphate  (cytoplasm)
   Genes: TPI1

140. D-fructose 1-phosphate D-glyceraldehyde-3-phosphate-lyase (reversible) (No1)
   D-glyceraldehyde + dihydroxyacetone phosphate -> D-fructose 1-phosphate  (cytoplasm)
   Genes: FBA1

141. D-fructose 1-phosphate D-glyceraldehyde-3-phosphate-lyase (No1)
   D-fructose 1-phosphate -> D-glyceraldehyde + dihydroxyacetone phosphate  (cytoplasm)
   Genes: FBA1

142. sedoheptulose 1,7-bisphosphate D-glyceraldehyde-3-phosphate-lyase (reversible) (No1)
   D-erythrose 4-phosphate + dihydroxyacetone phosphate -> sedoheptulose 1,7-bisphosphate  (cytoplasm)
   Genes: FBA1

143. sedoheptulose 1,7-bisphosphate D-glyceraldehyde-3-phosphate-lyase (No1)
   sedoheptulose 1,7-bisphosphate -> D-erythrose 4-phosphate + dihydroxyacetone phosphate  (cytoplasm)
   Genes: FBA1

144. sedoheptulose bisphosphatase (No1)
   sedoheptulose 1,7-bisphosphate + 6.6138e-05 prot_P36136 -> phosphate + sedoheptulose 7-phosphate  (cytoplasm)
   Genes: SHB17

145. phosphofructokinase (s7p) (arm)
   ATP + sedoheptulose 7-phosphate -> pmet_r_0887  (cytoplasm)
   Genes: PFK2 or (PFK1 and PFK2)

146. phosphofructokinase (s7p) (No1)
   7.7809e-07 prot_P16862 + pmet_r_0887 -> ADP + H+ + sedoheptulose 1,7-bisphosphate  (cytoplasm)
   Genes: PFK2

147. phosphofructokinase (s7p) (No2)
   4.3268e-07 prot_P16862 + 4.3268e-07 prot_P16861 + pmet_r_0887 -> ADP + H+ + sedoheptulose 1,7-bisphosphate  (cytoplasm)
   Genes: PFK1 and PFK2

148. glyceraldehyde-3-phosphate dehydrogenase (reversible) (No2)
   9.57854e-06 prot_P00360 + pmet_r_0486_REV -> glyceraldehyde 3-phosphate + NAD + phosphate  (cytoplasm)
   Genes: TDH1

149. glyceraldehyde-3-phosphate dehydrogenase (reversible) (No3)
   1.66334e-05 prot_P00358 + pmet_r_0486_REV -> glyceraldehyde 3-phosphate + NAD + phosphate  (cytoplasm)
   Genes: TDH2

150. phosphoglycerate mutase (reversible) (No2)
   4.8225e-07 prot_P00950 + pmet_r_0893_REV -> 3-phosphonato-D-glycerate(3-)  (cytoplasm)
   Genes: GPM1

151. enolase (reversible) (No2)
   1.20773e-06 prot_P00924 + pmet_r_0366_REV -> 2-phospho-D-glyceric acid  (cytoplasm)
   Genes: ENO1

152. enolase (reversible) (No3)
   3.9124e-06 prot_P00925 + pmet_r_0366_REV -> 2-phospho-D-glyceric acid  (cytoplasm)
   Genes: ENO2

153. enolase (reversible) (No4)
   8.1531e-06 prot_P42222 + pmet_r_0366_REV -> 2-phospho-D-glyceric acid  (cytoplasm)
   Genes: ERR3

154. enolase (reversible) (No5)
   8.1531e-06 prot_P0CX10 + pmet_r_0366_REV -> 2-phospho-D-glyceric acid  (cytoplasm)
   Genes: ERR1

155. enolase (No2)
   pmet_r_0366 + 1.20773e-06 prot_P00924 -> H2O + phosphoenolpyruvate  (cytoplasm)
   Genes: ENO1

156. enolase (No3)
   pmet_r_0366 + 3.9124e-06 prot_P00925 -> H2O + phosphoenolpyruvate  (cytoplasm)
   Genes: ENO2

157. enolase (No4)
   pmet_r_0366 + 1.2077e-06 prot_P42222 -> H2O + phosphoenolpyruvate  (cytoplasm)
   Genes: ERR3

158. enolase (No5)
   pmet_r_0366 + 1.2077e-06 prot_P0CX10 -> H2O + phosphoenolpyruvate  (cytoplasm)
   Genes: ERR1

159. phosphoglycerate mutase (No2)
   4.8225e-07 prot_P00950 + pmet_r_0893 -> 2-phospho-D-glyceric acid  (cytoplasm)
   Genes: GPM1

160. glyceraldehyde-3-phosphate dehydrogenase (No2)
   pmet_r_0486 + 9.57854e-06 prot_P00360 -> 1,3-bisphospho-D-glycerate + H+ + NADH  (cytoplasm)
   Genes: TDH1

161. glyceraldehyde-3-phosphate dehydrogenase (No3)
   pmet_r_0486 + 1.66334e-05 prot_P00358 -> 1,3-bisphospho-D-glycerate + H+ + NADH  (cytoplasm)
   Genes: TDH2

162. phosphofructokinase (No2)
   pmet_r_0886 + 4.3268e-07 prot_P16862 + 4.3268e-07 prot_P16861 -> ADP + D-fructose 1,6-bisphosphate + H+  (cytoplasm)
   Genes: PFK1 and PFK2

163. hexokinase (D-fructose:ATP) (No2)
   pmet_r_0533 + 1.0138e-06 prot_P04806 -> ADP + D-fructose 6-phosphate + H+  (cytoplasm)
   Genes: HXK1

164. hexokinase (D-fructose:ATP) (No3)
   pmet_r_0533 + 2.1924e-06 prot_P04807 -> ADP + D-fructose 6-phosphate + H+  (cytoplasm)
   Genes: HXK2

165. hexokinase (D-glucose:ATP) (arm)
   ATP + D-glucose -> pmet_r_0534  (cytoplasm)
   Genes: NGK1 or GLK1 or HXK1 or HXK2

166. hexokinase (D-glucose:ATP) (No1)
   0.00016633 prot_Q06204 + pmet_r_0534 -> ADP + D-glucose 6-phosphate + H+  (cytoplasm)
   Genes: NGK1

167. hexokinase (D-glucose:ATP) (No2)
   pmet_r_0534 + 1.0138e-06 prot_P17709 -> ADP + D-glucose 6-phosphate + H+  (cytoplasm)
   Genes: GLK1

168. hexokinase (D-glucose:ATP) (No3)
   1.0138e-06 prot_P04806 + pmet_r_0534 -> ADP + D-glucose 6-phosphate + H+  (cytoplasm)
   Genes: HXK1

169. hexokinase (D-glucose:ATP) (No4)
   2.1924e-06 prot_P04807 + pmet_r_0534 -> ADP + D-glucose 6-phosphate + H+  (cytoplasm)
   Genes: HXK2

170. hexokinase (D-mannose:ATP) (arm)
   ATP + D-mannose -> pmet_r_0535  (cytoplasm)
   Genes: NGK1 or HXK1 or HXK2

171. hexokinase (D-mannose:ATP) (No1)
   4.4587e-06 prot_Q06204 + pmet_r_0535 -> ADP + D-mannose 6-phosphate + H+  (cytoplasm)
   Genes: NGK1

172. hexokinase (D-mannose:ATP) (No2)
   1.0138e-06 prot_P04806 + pmet_r_0535 -> ADP + D-mannose 6-phosphate + H+  (cytoplasm)
   Genes: HXK1

173. hexokinase (D-mannose:ATP) (No3)
   2.1924e-06 prot_P04807 + pmet_r_0535 -> ADP + D-mannose 6-phosphate + H+  (cytoplasm)
   Genes: HXK2

174. indole-3-pyruvate decarboxylase (arm)
   H+ + indole-3-pyruvate -> pmet_r_0567  (cytoplasm)
   Genes: PDC6 or PDC1 or PDC5

175. indole-3-pyruvate decarboxylase (No1)
   4.4803e-06 prot_P26263 + pmet_r_0567 -> CO2 + indol-3-ylacetaldehyde  (cytoplasm)
   Genes: PDC6

176. aldehyde dehydrogenase (tryptophol, NAD) (arm)
   H+ + indol-3-ylacetaldehyde + NADH -> pmet_r_0186  (cytoplasm)
   Genes: ADH5 or SFA1 or ADH1

177. aldehyde dehydrogenase (tryptophol, NAD) (No1)
   3.1281e-05 prot_P38113 + pmet_r_0186 -> NAD + tryptophol  (cytoplasm)
   Genes: ADH5

178. aldehyde dehydrogenase (tryptophol, NAD) (No2)
   8.0515e-06 prot_P32771 + pmet_r_0186 -> NAD + tryptophol  (cytoplasm)
   Genes: SFA1

179. aldehyde dehydrogenase (tryptophol, NAD) (No3)
   3.0864e-07 prot_P00330 + pmet_r_0186 -> NAD + tryptophol  (cytoplasm)
   Genes: ADH1

180. indole-3-pyruvate decarboxylase (No2)
   1.91571e-06 prot_P06169 + pmet_r_0567 -> CO2 + indol-3-ylacetaldehyde  (cytoplasm)
   Genes: PDC1

181. indole-3-pyruvate decarboxylase (No3)
   4.4803e-06 prot_P16467 + pmet_r_0567 -> CO2 + indol-3-ylacetaldehyde  (cytoplasm)
   Genes: PDC5

182. phosphoenolpyruvate carboxykinase (No1)
   ATP + oxaloacetate + 4.4803e-06 prot_P10963 -> ADP + CO2 + phosphoenolpyruvate  (cytoplasm)
   Genes: PCK1

183. pyruvate dehydrogenase (No1)
   CoA [mitochondrion] + NAD [mitochondrion] + pyruvate [mitochondrion] + 3.9739e-06 prot_P09624 [cytoplasm] + 3.9739e-06 prot_P12695 [cytoplasm] + 3.9739e-06 prot_P16387 [cytoplasm] + 3.9739e-06 prot_P16451 [cytoplasm] + 3.9739e-06 prot_P32473 [cytoplasm] -> acetyl-CoA [mitochondrion] + CO2 [mitochondrion] + NADH [mitochondrion]
   Genes: PDB1 and PDA1 and LPD1 and PDX1 and LAT1

184. tetrahydrofolate aminomethyltransferase (No1)
   5,10-methenyl-THF [mitochondrion] + H2O [mitochondrion] + 1.6898e-07 prot_P09624 [cytoplasm] + 1.6898e-07 prot_P39726 [cytoplasm] + 1.6898e-07 prot_P48015 [cytoplasm] + 1.6898e-07 prot_P49095 [cytoplasm] -> 5-formyltetrahydrofolic acid [mitochondrion] + H+ [mitochondrion]
   Genes: GCV3 and GCV1 and LPD1 and GCV2

185. glycine-cleavage complex (lipoamide) (No1)
   H+ [mitochondrion] + L-glycine [mitochondrion] + lipoamide [mitochondrion] + 4.2801e-07 prot_P09624 [cytoplasm] + 4.2801e-07 prot_P39726 [cytoplasm] + 4.2801e-07 prot_P48015 [cytoplasm] + 4.2801e-07 prot_P49095 [cytoplasm] -> CO2 [mitochondrion] + S(8)-aminomethyldihydrolipoamide [mitochondrion]
   Genes: GCV3 and GCV1 and LPD1 and GCV2

186. glycine-cleavage system (lipoamide) (No1)
   S(8)-aminomethyldihydrolipoamide [mitochondrion] + THF [mitochondrion] + 1.6898e-07 prot_P09624 [cytoplasm] + 1.6898e-07 prot_P39726 [cytoplasm] + 1.6898e-07 prot_P48015 [cytoplasm] + 1.6898e-07 prot_P49095 [cytoplasm] -> 5,10-methylenetetrahydrofolate [mitochondrion] + ammonium [mitochondrion] + dihydrolipoamide [mitochondrion]
   Genes: GCV3 and GCV1 and LPD1 and GCV2

187. glycine-cleavage complex (lipoamide) (arm)
   dihydrolipoamide + NAD -> pmet_r_0505  (mitochondrion)
   Genes: (GCV3 and GCV1 and LPD1 and GCV2) or (KGD2 and LPD1 and KGD1)

188. glycine-cleavage complex (lipoamide) (No1)
   3.0899e-07 prot_P09624 [cytoplasm] + 3.0899e-07 prot_P39726 [cytoplasm] + 3.0899e-07 prot_P48015 [cytoplasm] + 3.0899e-07 prot_P49095 [cytoplasm] + pmet_r_0505 [mitochondrion] -> H+ [mitochondrion] + lipoamide [mitochondrion] + NADH [mitochondrion]
   Genes: GCV3 and GCV1 and LPD1 and GCV2

189. oxoglutarate dehydrogenase (lipoamide) (No1)
   2-oxoglutarate [mitochondrion] + H+ [mitochondrion] + lipoamide [mitochondrion] + 9.992e-06 prot_P09624 [cytoplasm] + 9.992e-06 prot_P19262 [cytoplasm] + 9.992e-06 prot_P20967 [cytoplasm] -> CO2 [mitochondrion] + S(8)-succinyldihydrolipoamide [mitochondrion]
   Genes: KGD2 and LPD1 and KGD1

190. oxoglutarate dehydrogenase (dihydrolipoamide S-succinyltransferase) (No1)
   CoA [mitochondrion] + S(8)-succinyldihydrolipoamide [mitochondrion] + 9.992e-06 prot_P09624 [cytoplasm] + 9.992e-06 prot_P19262 [cytoplasm] + 9.992e-06 prot_P20967 [cytoplasm] -> dihydrolipoamide [mitochondrion] + succinyl-CoA [mitochondrion]
   Genes: KGD2 and LPD1 and KGD1

191. glycine-cleavage complex (lipoamide) (No2)
   9.992e-06 prot_P09624 [cytoplasm] + pmet_r_0505 [mitochondrion] + 9.992e-06 prot_P19262 [cytoplasm] + 9.992e-06 prot_P20967 [cytoplasm] -> H+ [mitochondrion] + lipoamide [mitochondrion] + NADH [mitochondrion]
   Genes: KGD2 and LPD1 and KGD1

192. glycine-cleavage complex (lipoylprotein) (No1)
   H+ [mitochondrion] + L-glycine [mitochondrion] + lipoylprotein [mitochondrion] + 1.6898e-07 prot_P09624 [cytoplasm] + 1.6898e-07 prot_P39726 [cytoplasm] + 1.6898e-07 prot_P48015 [cytoplasm] + 1.6898e-07 prot_P49095 [cytoplasm] -> CO2 [mitochondrion] + S(8)-aminomethyldihydrolipoylprotein [mitochondrion]
   Genes: GCV3 and GCV1 and LPD1 and GCV2

193. glycine-cleavage complex (lipoylprotein) (No1)
   S(8)-aminomethyldihydrolipoylprotein [mitochondrion] + THF [mitochondrion] + 1.6898e-07 prot_P09624 [cytoplasm] + 1.6898e-07 prot_P39726 [cytoplasm] + 1.6898e-07 prot_P48015 [cytoplasm] + 1.6898e-07 prot_P49095 [cytoplasm] -> 5,10-methylenetetrahydrofolate [mitochondrion] + ammonium [mitochondrion] + dihydrolipoylprotein [mitochondrion]
   Genes: GCV3 and GCV1 and LPD1 and GCV2

194. glycine-cleavage complex (lipoylprotein) (No1)
   dihydrolipoylprotein [mitochondrion] + NAD [mitochondrion] + 1.6898e-07 prot_P09624 [cytoplasm] + 1.6898e-07 prot_P39726 [cytoplasm] + 1.6898e-07 prot_P48015 [cytoplasm] + 1.6898e-07 prot_P49095 [cytoplasm] -> H+ [mitochondrion] + lipoylprotein [mitochondrion] + NADH [mitochondrion]
   Genes: GCV3 and GCV1 and LPD1 and GCV2

195. phosphopentomutase (arm)
   alpha-D-ribose 1-phosphate(2-) -> pmet_r_0907  (cytoplasm)
   Genes: PGM1 or PGM2 or PRM15

196. phosphopentomutase (No1)
   1.292e-06 prot_P33401 + pmet_r_0907 -> ribose-5-phosphate  (cytoplasm)
   Genes: PGM1

197. phosphopentomutase (reversible) (arm)
   ribose-5-phosphate -> pmet_r_0907_REV  (cytoplasm)
   Genes: PGM1 or PGM2 or PRM15

198. phosphopentomutase (reversible) (No1)
   1.292e-06 prot_P33401 + pmet_r_0907_REV -> alpha-D-ribose 1-phosphate(2-)  (cytoplasm)
   Genes: PGM1

199. phosphopentomutase (reversible) (No2)
   1.292e-06 prot_P37012 + pmet_r_0907_REV -> alpha-D-ribose 1-phosphate(2-)  (cytoplasm)
   Genes: PGM2

200. phosphopentomutase (reversible) (No3)
   1.6057e-06 prot_Q03262 + pmet_r_0907_REV -> alpha-D-ribose 1-phosphate(2-)  (cytoplasm)
   Genes: PRM15

201. phosphopentomutase (No2)
   1.292e-06 prot_P37012 + pmet_r_0907 -> ribose-5-phosphate  (cytoplasm)
   Genes: PGM2

202. phosphopentomutase (No3)
   pmet_r_0907 + 1.6057e-06 prot_Q03262 -> ribose-5-phosphate  (cytoplasm)
   Genes: PRM15

203. UDPglucose 4-epimerase (No1)
   UDP-D-glucose + 6.8083e-06 prot_P04397 -> UDP-D-galactose  (cytoplasm)
   Genes: GAL10

204. UDPglucose 4-epimerase (reversible) (No1)
   UDP-D-galactose + 6.8083e-06 prot_P04397 -> UDP-D-glucose  (cytoplasm)
   Genes: GAL10

Genes: PDC6, PDC1, PDC5, THI3, ACS1, ACS2, ADH2, ADH4, ADH3, ADH5, SFA1, ADH1, ADH7, YPR1, ADH6, HFD1, ALD3, ALD2, ALD6, ALD4, ALD5, FBA1, GPM1, ERR2, ENO1, ENO2, ERR3, ERR1, FBP1, PGI1, TDH3, TDH1, TDH2, GCV3, GCV1, LPD1, GCV2, KGD2, KGD1, NGK1, HXK1, HXK2, GLK1, PCK1, PFK2, PFK1, PGM2, PGM1, PGK1, YOR283W, PRM15, PDB1, PDA1, PDX1, LAT1, CDC19, PYK2, TPI1, GAL10, SHB17

Subsystem: Gluconeogenesis